# Cardiolipin Biosynthesis CL(20:2(11Z,14Z)/20:5(5Z,8Z,11Z,14Z,17Z)/18:2(9Z,12Z)/14:0) (SMP0337489)

Organism: Mus musculus
Category: Metabolite Pathway / Metabolic

## Description
Cardiolipin (CL) is an important component of the inner mitochondrial membrane where it constitutes about 20% of the total lipid composition. It is essential for the optimal function of numerous enzymes that are involved in mitochondrial energy metabolism (Wikipedia). Cardiolipin biosynthesis occurs mainly in the mitochondria, but there also exists an alternative synthesis route for CDP-diacylglycerol that takes place in the endoplasmic reticulum. This second route may supplement this pathway. All membrane-localized enzymes are coloured dark green in the image. First, dihydroxyacetone phosphate (or glycerone phosphate) from glycolysis is used by the cytosolic enzyme glycerol-3-phosphate dehydrogenase [NAD(+)] to synthesize sn-glycerol 3-phosphate. Second, the mitochondrial outer membrane enzyme glycerol-3-phosphate acyltransferase esterifies an acyl-group to the sn-1 position of sn-glycerol 3-phosphate to form 1-acyl-sn-glycerol 3-phosphate (lysophosphatidic acid or LPA). Third, the enzyme 1-acyl-sn-glycerol-3-phosphate acyltransferase converts LPA into phosphatidic acid (PA or 1,2-diacyl-sn-glycerol 3-phosphate) by esterifying an acyl-group to the sn-2 position of the glycerol backbone. PA is then transferred to the inner mitochondrial membrane to continue cardiolipin synthesis. Fourth, magnesium-dependent phosphatidate cytidylyltransferase catalyzes the conversion of PA into CDP-diacylglycerol. Fifth, CDP-diacylglycerol--glycerol-3-phosphate 3-phosphatidyltransferase synthesizes phosphatidylglycerophosphate (PGP). Sixth, phosphatidylglycerophosphatase and protein-tyrosine phosphatase dephosphorylates PGP to form phosphatidylglycerol (PG). Last, cardiolipin synthase catalyzes the synthesis of cardiolipin by transferring a phosphatidyl group from a second CDP-diacylglycerol to PG. It requires a divalent metal cation cofactor.

## References
PMID 3027100, PMID 3755721, PMID 3015943, PMID 1721057, PMID 16682971, PMID 16141072